Urea cycle in Escherichia coli KTE13
Subsystem of AGORA2 Escherichia coli KTE13, a genome-scale metabolic model of Escherichia coli KTE13, version 2.01. It holds 9 reactions and 20 genes.

1. N-acetylglutamate synthase (ACGS), EC 2.3.1.1
   Acetyl-CoA + L-glutamate => N-acetyl-L-glutamate(2-) + CoA + H+  (cytosol)
   Genes: 1169318.3.2916_1.peg
   MetaNetX MNXR30582

2. Acetylornithine deacetylase, reversible (ACODAr), EC 3.5.1.14, 3.5.1.16
   N(2)-acetyl-L-ornithine + H2O <=> Acetate + Ornithine  (cytosol)
   Genes: 1169318.3.1383_14.peg or 1169318.3.1793_10.peg or 1169318.3.2756_14.peg or 1169318.3.3471_8.peg
   MetaNetX MNXR30607

3. Glycine Amidinotransferase, Cytosolic (GLYAMDTRc), EC 2.1.4.1
   L-arginine + Glycine <=> guanidinoacetic acid + Ornithine  (cytosol)
   Genes: WP_000130182.1 or WAY_RS01190 or WAY_RS19055 or WAY_RS10800 or WAY_RS03395
   MetaNetX MNXR100312

4. ornithine carbamoyltransferase (OCBT), EC 2.1.3.3
   Carbamoyl phosphate + Ornithine <=> L-citrulline + H+ + phosphate  (cytosol)
   Genes: 1169318.3.4488_21.peg
   MetaNetX MNXR51003

5. Ornithine Decarboxylase (ORNDC), EC 4.1.1.17
   H+ + Ornithine => CO2 + Putrescine  (cytosol)
   Genes: (WP_001297242.1 or WP_000839812.1 or WAY_RS19675 or WAY_RS08460) or (WP_001120711.1 or WAY_RS09120)
   Rhea 22967; KEGG R00670; MetaNetX MNXR102209

6. Spermidine Synthase (SPMS), EC 2.5.1.16
   S-Adenosylmethioninamine + Putrescine => 5-Methylthioadenosine + H+ + Spermidine  (cytosol)
   Genes: WAY_RS00660
   KEGG R01920; MetaNetX MNXR95860

7. N-acetyl-g-glutamyl-phosphate reductase (AGPR), EC 1.2.1.38
   2-acetamido-5-oxopentanoate + NADP+ + phosphate <=> N-acetyl-L-gamma-glutamyl phosphate(3-) + H+ + NADPH  (cytosol)
   Genes: 1169318.3.4182.peg
   MetaNetX MNXR571

8. L-Glutamate 5-Semialdehyde Dehydratase (Spontaneous) (G5SADs)
   L-Glutamate 5-semialdehyde => 1-Pyrroline-5-carboxylate + H2O + H+  (cytosol)
   Rhea 28237; KEGG R03314; MetaNetX MNXR99897

9. L-Glutamine:Pyruvate Aminotransferase (r0156), EC 2.6.1.15
   L-glutamine + Pyruvate => 2-oxoglutaramate + L-alanine  (cytosol)
   Genes: WP_001517955.1
   KEGG R00576; MetaNetX MNXR105309

Genes: 1169318.3.2916_1.peg, 1169318.3.1383_14.peg, 1169318.3.1793_10.peg, 1169318.3.2756_14.peg, 1169318.3.3471_8.peg, 1169318.3.4182.peg, WP_000130182.1, WAY_RS01190, WAY_RS19055, WAY_RS10800, WAY_RS03395, 1169318.3.4488_21.peg, WP_001297242.1, WP_000839812.1, WAY_RS19675, WAY_RS08460, WP_001120711.1, WAY_RS09120, WAY_RS00660, WP_001517955.1